# De Novo Triacylglycerol Biosynthesis TG(10:0/22:0/12:0) (SMP0158701)

Organism: Bos taurus
Category: Metabolite Pathway / Metabolic
Propagated by homology from SMP0026890

## Summary
A triglyceride (TG, triacylglycerol, TAG, or triacylglyceride) is an ester derived from glycerol and three fatty acids. Triglycerides are the main constituents of body fat in humans and other animals, as well as vegetable fat. They are also present in the blood to enable the bidirectional transference of adipose fat and blood glucose from the liver, and are a major component of human skin oils. (Wikipedia) De novo biosynthesis of triglycerides is also known as the phosphatidic acid pathway, and it is mainly associated with the liver and adipose tissue. All membrane-localized enzymes are coloured dark green in the image. First, dihydroxyacetone phosphate (or glycerone phosphate) from glycolysis is used by the cytosolic enzyme glycerol-3-phosphate dehydrogenase [NAD(+)] to synthesize sn-glycerol 3-phosphate. Second, the mitochondrial outer membrane enzyme glycerol-3-phosphate acyltransferase esterifies an acyl-group to the sn-1 position of sn-glycerol 3-phosphate to form 1-acyl-sn-glycerol 3-phosphate (lysophosphatidic acid or LPA). The next three steps are localized to the endoplasmic reticulum membrane. The enzyme 1-acyl-sn-glycerol-3-phosphate acyltransferase converts LPA into phosphatidic acid (1,2-diacyl-sn-glycerol 3-phosphate) by esterifying an acyl-group to the sn-2 position of the glycerol backbone. Next, magnesium-dependent phosphatidate phosphatase catalyzes the conversion of phosphatidic acid into diacylglycerol. Last, the enzyme diacylglycerol O-acyltransferase synthesizes triacylglycerol from diacylglycerol and a fatty acyl-CoA.

## Reactions among these elements
1. Dihydroxyacetone phosphate + NADH => Glycerol 3-phosphate + NAD; enzyme: Glycerol-3-phosphate dehydrogenase [NAD(+)], cytoplasmic (GPD1)
2. Decanoyl-CoA + Glycerol 3-phosphate => Coenzyme A + LysoPA(10:0/0:0); enzyme: Glycerol-3-phosphate acyltransferase (GNPAT), glycerol-3-phosphate acyltransferase
3. LysoPA(10:0/0:0) + Docosanoyl-CoA => Coenzyme A + PA(10:0/22:0); enzyme: 1-Acyl-sn-glycerol-3-phosphate acyltransferase (AGPAT1)
4. PA(10:0/22:0) + Water => DG(10:0/22:0/0:0) + Phosphate; enzyme: Phosphatidate phosphatase
5. DG(10:0/22:0/0:0) + Lauroyl-CoA => TG(10:0/22:0/12:0) + Coenzyme A; enzyme: Diacylglycerol O-acyltransferase

## Proteins
Glycerol-3-phosphate dehydrogenase [NAD(+)], cytoplasmic (GPD1, Q5EA88)

## Metabolites
Coenzyme A; Decanoyl-CoA; DG(10:0/22:0/0:0); Dihydroxyacetone phosphate; Docosanoyl-CoA; Glycerol 3-phosphate; Hydrogen Ion; Lauroyl-CoA; LysoPA(10:0/0:0); NAD; NADH; PA(10:0/22:0); Phosphate; TG(10:0/22:0/12:0); Water

## References
PMID 16305752, PMID 16276094, PMID 11860120, PMID 19393038, PMID 11827942, PMID 12077321